One subsystem of SRR9206167.asm1 (Gibbons-Lab/2021_microbiome_course_data), a genome-scale metabolic model of an organism or community that the file does not name: 12 reactions and 12 genes.
The model file names no subsystems; reactions are grouped by the subsystem or pathway that their identifiers have in BiGG, VMH, KEGG or MetaCyc, so a group may be only a fragment of its pathway.

1. Aconitate hydratase, EC 4.2.1.3
   Citrate ⇌ Isocitrate  (cytosol)
   Genes: k141_55_36 or (k141_55_36 and k141_55_37)

2. Aconitase (half-reaction B, Isocitrate hydro-lyase), EC 4.2.1.3
   Cis-Aconitate + H2O ⇌ Isocitrate  (cytosol)
   Genes: k141_55_36

3. Isocitrate dehydrogenase (NADP), EC 1.1.1.42
   Isocitrate + Nicotinamide adenine dinucleotide phosphate ⇌ 2-Oxoglutarate + CO2 + Nicotinamide adenine dinucleotide phosphate - reduced  (cytosol)
   Genes: k141_55_34

4. 2-Oxogluterate dehydrogenase, EC 1.2.1.52, 1.2.4.2, 1.8.1.4, 2.3.1.61
   2-Oxoglutarate + Coenzyme A + Nicotinamide adenine dinucleotide → CO2 + Nicotinamide adenine dinucleotide - reduced + Succinyl-CoA  (cytosol)
   Genes: k141_21_46 or k141_57_172 or (k141_21_46 and k141_57_172)

5. MNXR84838
   2-Oxoglutarate + Coenzyme A + 2 Oxidized ferredoxin → CO2 + 2 Reduced ferredoxin + H+ + Succinyl-CoA  (cytosol)
   Genes: k141_42_261 and k141_42_262

6. Aconitase (half-reaction A, Citrate hydro-lyase), EC 4.2.1.3
   Citrate ⇌ Cis-Aconitate + H2O  (cytosol)
   Genes: k141_55_36

7. FRD, EC 1.3.5.1
   Flavin adenine dinucleotide reduced + Fumarate → Flavin adenine dinucleotide oxidized + Succinate  (cytosol)
   Genes: k141_28_48

8. Fumarate reductase
   Fumarate + Menaquinol 8 → Menaquinone 8 + Succinate  (cytosol)
   Genes: k141_28_48 or k141_2_25 or (k141_28_48 and k141_2_25)

9. Fumarate reductase, EC 1.3.99.1
   2-Demethylmenaquinol 8 + Fumarate → 2-Demethylmenaquinone 8 + Succinate  (cytosol)
   Genes: k141_28_48 or k141_2_25 or (k141_28_48 and k141_2_25)

10. Fumarase, EC 4.2.1.2
   Fumarate + H2O ⇌ L-Malate  (cytosol)
   Genes: k141_53_294 or k141_57_176

11. Malate dehydrogenase, EC 1.1.1.299, 1.1.1.37
   L-Malate + Nicotinamide adenine dinucleotide ⇌ H+ + Nicotinamide adenine dinucleotide - reduced + Oxaloacetate  (cytosol)
   Genes: k141_28_75

12. Succinate dehydrogenase, EC 1.3.5.1
   Flavin adenine dinucleotide reduced + Fumarate → Flavin adenine dinucleotide oxidized + Succinate  (cytosol)
   Genes: k141_28_48 or k141_2_25

Genes: k141_55_36, k141_55_37, k141_21_46, k141_57_172, k141_28_48, k141_2_25, k141_53_294, k141_57_176, k141_55_34, k141_42_261, k141_42_262, k141_28_75

Subsystem: Citric Acid Cycle